A KEGG organism pathway
Organism: Rhodococcus sp. DMU1 (Prokaryotes > Bacteria > Actinomycetota > Rhodococcus)
Derived from the reference map by orthology, which does not show that the pathway is active here.
Only part of this genome's gene assignments is listed here.

## Genes
* xth (HFP48_18240): exodeoxyribonuclease III [K01142; EC 3.1.11.2]
* xth (HFP48_20635): exodeoxyribonuclease III [K01142; EC 3.1.11.2]
* ligA (HFP48_16980): DNA ligase (NAD+) [K01972; EC 6.5.1.2]
* polA (HFP48_15190): DNA polymerase I [K02335; EC 2.7.7.7]
* nth (HFP48_03295): endonuclease III [K10773; EC 3.2.2.-, 4.2.99.18]

This pathway is Base excision repair - Rhodococcus sp. DMU1.
KEGG pathway rhdm03410
Class: Genetic Information Processing > Replication and repair
